# Cardiolipin Biosynthesis CL(16:0/22:6(4Z,7Z,10Z,13Z,16Z,19Z)/20:5(5Z,8Z,11Z,14Z,17Z)/22:5(4Z,7Z,10Z,13Z,16Z)) (SMP0208261)

Organism: Homo sapiens
Category: Metabolic

## Summary
Cardiolipin (CL) is an important component of the inner mitochondrial membrane where it constitutes about 20% of the total lipid composition. It is essential for the optimal function of numerous enzymes that are involved in mitochondrial energy metabolism (Wikipedia). Cardiolipin biosynthesis occurs mainly in the mitochondria, but there also exists an alternative synthesis route for CDP-diacylglycerol that takes place in the endoplasmic reticulum. This second route may supplement this pathway. All membrane-localized enzymes are coloured dark green in the image. First, dihydroxyacetone phosphate (or glycerone phosphate) from glycolysis is used by the cytosolic enzyme glycerol-3-phosphate dehydrogenase [NAD(+)] to synthesize sn-glycerol 3-phosphate. Second, the mitochondrial outer membrane enzyme glycerol-3-phosphate acyltransferase esterifies an acyl-group to the sn-1 position of sn-glycerol 3-phosphate to form 1-acyl-sn-glycerol 3-phosphate (lysophosphatidic acid or LPA). Third, the enzyme 1-acyl-sn-glycerol-3-phosphate acyltransferase converts LPA into phosphatidic acid (PA or 1,2-diacyl-sn-glycerol 3-phosphate) by esterifying an acyl-group to the sn-2 position of the glycerol backbone. PA is then transferred to the inner mitochondrial membrane to continue cardiolipin synthesis. Fourth, magnesium-dependent phosphatidate cytidylyltransferase catalyzes the conversion of PA into CDP-diacylglycerol. Fifth, CDP-diacylglycerol--glycerol-3-phosphate 3-phosphatidyltransferase synthesizes phosphatidylglycerophosphate (PGP). Sixth, phosphatidylglycerophosphatase and protein-tyrosine phosphatase dephosphorylates PGP to form phosphatidylglycerol (PG). Last, cardiolipin synthase catalyzes the synthesis of cardiolipin by transferring a phosphatidyl group from a second CDP-diacylglycerol to PG. It requires a divalent metal cation cofactor.

## Proteins
Glycerol-3-phosphate dehydrogenase [NAD(+)], cytoplasmic (GPD1, P21695); 1-Acyl-sn-glycerol-3-phosphate acyltransferase epsilon (AGPAT5, Q9NUQ2); Phosphatidate cytidylyltransferase 2 (CDS2, O95674); CDP-diacylglycerol--glycerol-3-phosphate 3-phosphatidyltransferase, mitochondrial (PGS1, Q32NB8); Phosphatidylglycerophosphatase and protein-tyrosine phosphatase 1 (PTPMT1, Q8WUK0)

## Metabolites
CDP-DG(16:0/22:6(4Z,7Z,10Z,13Z,16Z,19Z)); Cytidine monophosphate; Cytidine triphosphate; Dihydroxyacetone phosphate; Docosahexaenoyl-CoA; Glycerol 3-phosphate; LysoPA(16:0/0:0); NAD; NADH; PA(16:0/22:6(4Z,7Z,10Z,13Z,16Z,19Z)); PG(16:0/16:0); PGP(16:0/22:6(4Z,7Z,10Z,13Z,16Z,19Z))

## Reactions among these elements
1. Dihydroxyacetone phosphate + NADH => Glycerol 3-phosphate + NAD; catalysed by Glycerol-3-phosphate dehydrogenase [NAD(+)], cytoplasmic (GPD1)
2. LysoPA(16:0/0:0) + Docosahexaenoyl-CoA => PA(16:0/22:6(4Z,7Z,10Z,13Z,16Z,19Z)) + Coenzyme A; catalysed by 1-Acyl-sn-glycerol-3-phosphate acyltransferase epsilon (AGPAT5)
3. Cytidine triphosphate + PA(16:0/22:6(4Z,7Z,10Z,13Z,16Z,19Z)) => Pyrophosphate + CDP-DG(16:0/22:6(4Z,7Z,10Z,13Z,16Z,19Z)); catalysed by Phosphatidate cytidylyltransferase 2 (CDS2)
4. CDP-DG(16:0/22:6(4Z,7Z,10Z,13Z,16Z,19Z)) + Glycerol 3-phosphate => PGP(16:0/22:6(4Z,7Z,10Z,13Z,16Z,19Z)) + Cytidine monophosphate; catalysed by CDP-diacylglycerol--glycerol-3-phosphate 3-phosphatidyltransferase, mitochondrial (PGS1)

## References
PMID 16678169, PMID 21173190, PMID 22409430, PMID 18238778, PMID 16460752, PMID 24549054, PMID 7772607, PMID 14702039, PMID 17974005